Lactobacillus gasseri strain 4M13 (Tjmoutinho/Lactobacillus): Propanoate metabolism
Organism: Lactobacillus gasseri
6 reactions and 9 genes.
The model file names no subsystems; reactions are grouped by the subsystem or pathway that their identifiers have in BiGG, VMH, KEGG or MetaCyc, so a group may be only a fragment of its pathway.

- Pyruvate + D-methylmalonyl-CoA <=> Oxaloacetate + Propionyl-CoA in the cytosol. (S)-2-Methyl-3-oxopropanoyl-CoA:pyruvate carboxyltransferase (EC 2.1.3.1), encoded by 1596__SBML_DOT6SBML_DOT__peg_._18.
- Pyruvate + Malonyl-CoA <=> Acetyl-CoA + Oxaloacetate in the cytosol. Malonyl-CoA:pyruvate carboxytransferase (EC 2.1.3.1), encoded by 1596__SBML_DOT6SBML_DOT__peg_._18.
- Phosphate + Propionyl-CoA <=> CoA + Propionyl phosphate in the cytosol. propanoyl-CoA:phosphate propanoyltransferase (EC 2.3.1.-, 2.3.1.222, 2.3.1.8), encoded by 1596__SBML_DOT6SBML_DOT__peg_._1515.
- ATP + Propionate <=> ADP + Propionyl phosphate in the cytosol. ATP:propanoate phosphotransferase (EC 2.7.2.1, 2.7.2.15), encoded by 1596__SBML_DOT6SBML_DOT__peg_._1545 or 1596__SBML_DOT6SBML_DOT__peg_._478.
- NADP + CoA + 3-Oxopropanoate <=> NADPH + H+ + Malonyl-CoA in the cytosol. 3-oxopropanoate:NADP+ oxidoreductase (CoA-malonylating) (EC 1.2.1.-, 1.2.1.18, 1.2.1.75), encoded by 1596__SBML_DOT6SBML_DOT__peg_._2065.
- NAD + 2-Hydroxybutyrate <=> NADH + H+ + 2-Oxobutyrate in the cytosol. 2-Hydroxybutyrate:NAD+ oxidoreductase (EC 1.1.1.27), encoded by 1596__SBML_DOT6SBML_DOT__peg_._1290 or 1596__SBML_DOT6SBML_DOT__peg_._143 or 1596__SBML_DOT6SBML_DOT__peg_._644 or 1596__SBML_DOT6SBML_DOT__peg_._988.

Genes: 1596__SBML_DOT6SBML_DOT__peg_._18, 1596__SBML_DOT6SBML_DOT__peg_._2065, 1596__SBML_DOT6SBML_DOT__peg_._1515, 1596__SBML_DOT6SBML_DOT__peg_._1545, 1596__SBML_DOT6SBML_DOT__peg_._478, 1596__SBML_DOT6SBML_DOT__peg_._1290, 1596__SBML_DOT6SBML_DOT__peg_._143, 1596__SBML_DOT6SBML_DOT__peg_._644, 1596__SBML_DOT6SBML_DOT__peg_._988